Cardiolipin Biosynthesis CL(13:0/i-14:0/i-14:0/i-17:0) (SMP0272008)

Organism: Mus musculus
Category: Metabolite Pathway / Metabolic

Summary:
Cardiolipin (CL) is an important component of the inner mitochondrial membrane where it constitutes about 20% of the total lipid composition. It is essential for the optimal function of numerous enzymes that are involved in mitochondrial energy metabolism (Wikipedia). Cardiolipin biosynthesis occurs mainly in the mitochondria, but there also exists an alternative synthesis route for CDP-diacylglycerol that takes place in the endoplasmic reticulum. This second route may supplement this pathway. All membrane-localized enzymes are coloured dark green in the image. First, dihydroxyacetone phosphate (or glycerone phosphate) from glycolysis is used by the cytosolic enzyme glycerol-3-phosphate dehydrogenase [NAD(+)] to synthesize sn-glycerol 3-phosphate. Second, the mitochondrial outer membrane enzyme glycerol-3-phosphate acyltransferase esterifies an acyl-group to the sn-1 position of sn-glycerol 3-phosphate to form 1-acyl-sn-glycerol 3-phosphate (lysophosphatidic acid or LPA). Third, the enzyme 1-acyl-sn-glycerol-3-phosphate acyltransferase converts LPA into phosphatidic acid (PA or 1,2-diacyl-sn-glycerol 3-phosphate) by esterifying an acyl-group to the sn-2 position of the glycerol backbone. PA is then transferred to the inner mitochondrial membrane to continue cardiolipin synthesis. Fourth, magnesium-dependent phosphatidate cytidylyltransferase catalyzes the conversion of PA into CDP-diacylglycerol. Fifth, CDP-diacylglycerol--glycerol-3-phosphate 3-phosphatidyltransferase synthesizes phosphatidylglycerophosphate (PGP). Sixth, phosphatidylglycerophosphatase and protein-tyrosine phosphatase dephosphorylates PGP to form phosphatidylglycerol (PG). Last, cardiolipin synthase catalyzes the synthesis of cardiolipin by transferring a phosphatidyl group from a second CDP-diacylglycerol to PG. It requires a divalent metal cation cofactor.

References:
PMID 3027100, PMID 3755721, PMID 3015943, PMID 1721057, PMID 16682971, PMID 16141072